One subsystem of Path2Models BMID000000141244, a genome-scale metabolic model of Salmonella enterica subsp. enterica serovar Typhimurium str. 798: 4 reactions and 8 genes.
The model assigns no subsystems; reactions are grouped by the KEGG pathway of their KEGG reaction, so a group may be only a fragment of its pathway. Arrows are two-way because the pipeline did not curate directions.

- 2,4-Diamino-6-nitrotoluene <-> 2,4-Diamino-6-hydroxylaminotoluene in the intracellular. R08034 (EC 1.12.7.2, 1.12.99.6, 1.2.7.1, 1.2.7.4, 1.2.99.2, 2.1.1.245), encoded by UMN798_1607 or UMN798_1608 or UMN798_1880 or UMN798_1881 or UMN798_3422 or UMN798_3425.
- H2O + 2-hydroxylamino-4,6-dinitrotoluene + 2 NAD(+) <-> 2 H(+) + 2 NADH(2-) + 2,4,6-trinitrotoluene in the intracellular. R08042 (EC 1.-.-.-), encoded by UMN798_0627 or UMN798_1494.
- 2 H(+) + 2 NADH(2-) + 2,4,6-trinitrotoluene <-> 4-hydroxylamino-2,6-dinitrotoluene + H2O + 2 NAD(+) in the intracellular. R08017 (EC 1.-.-.-), encoded by UMN798_0627 or UMN798_1494.
- 2 H(+) + 2,4,6-trinitrotoluene + 2 NADPH <-> 4-hydroxylamino-2,6-dinitrotoluene + H2O + 2 NADP(+) in the intracellular. R08014 (EC 1.-.-.-, 1.7.1.-), encoded by UMN798_0627 or UMN798_1494.

Genes: UMN798_1607, UMN798_1608, UMN798_1880, UMN798_1881, UMN798_3422, UMN798_3425, UMN798_0627, UMN798_1494

Subsystem: Nitrotoluene degradation